Terpenoid backbone biosynthesis in Serratia liquefaciens ATCC 27592
Subsystem of AGORA2 Serratia liquefaciens ATCC 27592, a genome-scale metabolic model of Serratia liquefaciens ATCC 27592, version 2.01. It holds 14 reactions and 9 genes.

1. 1-deoxy-D-xylulose 5-phosphate synthase, EC 4.1.3.37
   Glyceraldehyde 3-phosphate + H+ + Pyruvate => CO2 + 1-deoxy-D-xylulose 5-phosphate  (cytosol)
   Genes: g.210587.CDS.1443
   MetaNetX MNXR55306

2. 1-deoxy-D-xylulose reductoisomerase, reversible, EC 1.1.1.267
   1-deoxy-D-xylulose 5-phosphate + H+ + NADPH <=> 2-C-methyl-D-erythritol 4-phosphate + NADP+  (cytosol)
   Genes: g.210587.CDS.3256
   MetaNetX MNXR1818

3. 2-C-methyl-D-erythritol 4-phosphate cytidylyltransferase, EC 2.7.7.60
   2-C-methyl-D-erythritol 4-phosphate + CTP + H+ => 4-(cytidine 5-diphospho)-2-C-methyl-D-erythritol + Diphosphate  (cytosol)
   Genes: g.210587.CDS.297
   MetaNetX MNXR69431

4. 4-(cytidine 5-diphospho)-2-C-methyl-D-erythritol kinase, EC 2.7.1.148
   4-(cytidine 5-diphospho)-2-C-methyl-D-erythritol + ATP => 2-phospho-4-(cytidine 5-diphospho)-2-C-methyl-D-erythritol + ADP + H+  (cytosol)
   Genes: g.210587.CDS.2383
   MetaNetX MNXR1102

5. 2-C-methyl-D-erythritol 2,4-cyclodiphosphate synthase, EC 4.6.1.12
   2-phospho-4-(cytidine 5-diphospho)-2-C-methyl-D-erythritol => 2-C-methyl-D-erythritol 2,4-cyclodiphosphate + CMP  (cytosol)
   Genes: g.210587.CDS.424
   MetaNetX MNXR3474

6. 2C-methyl-D-erythritol 2,4 cyclodiphosphate dehydratase, EC 1.17.7.1
   2-C-methyl-D-erythritol 2,4-cyclodiphosphate + NADH => 1-hydroxy-2-methyl-2-(E)-butenyl 4-diphosphate + H2O + NAD+  (cytosol)
   Genes: g.210587.CDS.3595
   MetaNetX MNXR55700

7. 1-hydroxy-2-methyl-2-(E)-butenyl 4-diphosphate reductase (dmpp), EC 1.17.1.2
   1-hydroxy-2-methyl-2-(E)-butenyl 4-diphosphate + H+ + NADH => Dimethylallyl diphosphate + H2O + NAD+  (cytosol)
   Genes: g.210587.CDS.586
   MetaNetX MNXR68731

8. 4-hydroxy-3-methylbut-2-enyl diphosphate reductase (NADP), reversible, EC 1.17.1.2
   1-hydroxy-2-methyl-2-(E)-butenyl 4-diphosphate + H+ + NADPH <=> Dimethylallyl diphosphate + H2O + NADP+  (cytosol)
   Genes: g.210587.CDS.586
   MetaNetX MNXR71767

9. 1-hydroxy-2-methyl-2-(E)-butenyl 4-diphosphate reductase (ipdp), EC 1.17.1.2
   1-hydroxy-2-methyl-2-(E)-butenyl 4-diphosphate + H+ + NADH => H2O + Isopentenyl diphosphate + NAD+  (cytosol)
   Genes: g.210587.CDS.586
   MetaNetX MNXR55660

10. geranylgeranyltranstransferase, EC 2.5.1.81
   2-trans,6-trans,10-trans-geranylgeranyl diphosphate(3-) + Isopentenyl diphosphate => all-trans-Pentaprenyl diphosphate + Diphosphate  (cytosol)
   Genes: g.210587.CDS.1523 or g.210587.CDS.296
   MetaNetX MNXR71442

11. trans-pentaprenyltranstransferase, EC 2.5.1.90
   Isopentenyl diphosphate + all-trans-Pentaprenyl diphosphate => all-trans-Hexaprenyl diphosphate + Diphosphate  (cytosol)
   Genes: g.210587.CDS.1523 or g.210587.CDS.296
   MetaNetX MNXR74519

12. trans-hexaprenyltranstransferase, EC 2.5.1.30
   all-trans-Hexaprenyl diphosphate + Isopentenyl diphosphate => all-trans-Heptaprenyl diphosphate + Diphosphate  (cytosol)
   Genes: g.210587.CDS.296 or g.210587.CDS.1523
   MetaNetX MNXR69238

13. all-trans-Heptaprenyltransferase, EC 2.5.1.90
   all-trans-Heptaprenyl diphosphate + Isopentenyl diphosphate => all-trans-Octaprenyl diphosphate + Diphosphate  (cytosol)
   Genes: g.210587.CDS.296 or g.210587.CDS.1523
   MetaNetX MNXR74518

14. isopentenyl-diphosphateNAD(P)+ oxidoreductase, EC 1.17.1.2
   1-hydroxy-2-methyl-2-(E)-butenyl 4-diphosphate + H+ + NADPH => H2O + Isopentenyl diphosphate + NADP+  (cytosol)
   Genes: g.210587.CDS.586
   MetaNetX MNXR57060